Butanoate metabolism in Arabidopsis thaliana
Subsystem of Model Exported from COBRA Toolbox (emilpaulitz/PCM), a genome-scale metabolic model of Arabidopsis thaliana. It holds 4 reactions and 12 genes.

reaction | equation | compartment | EC | gene rule | PMID
succinate:quinone oxidoreductase | Quinone + Succinate => 2 H+, proton + Fumarate + Hydroquinone | chloroplast | 1.3.5.1 | - | -
4-aminobutanoate:2-oxoglutarate aminotransferase | alpha-Ketoglutarate, 2-Oxoglutarate + H+, proton + 4-Aminobutanoate <=> Glutamate + Succinate semialdehyde | chloroplast | 2.6.1.19 | Potri.016G018500 or Potri.006G020900 | -
L-glutamate 1-carboxy-lyase (4-aminobutanoate-forming) | Glutamate + H+, proton => CO2, carbon dioxide + 4-Aminobutanoate | chloroplast | 4.1.1.15 | Potri.T059300 or Potri.010G100500 or Potri.T059200 or Potri.008G141100 or Potri.004G075300 or Potri.004G075200 or Potri.012G039000 | -
succinate-semialdehyde:NAD+ oxidoreductase | H2O, water + NAD+ + Succinate semialdehyde => NADH + H+, proton + Succinate | chloroplast | 1.2.1.16, 1.2.1.24 | Potri.016G102000 or Potri.010G174000 or Potri.008G081900 | -

Genes: Potri.016G102000, Potri.010G174000, Potri.008G081900, Potri.016G018500, Potri.006G020900, Potri.T059300, Potri.010G100500, Potri.T059200, Potri.008G141100, Potri.004G075300, Potri.004G075200, Potri.012G039000